bigg_universe (cdanielmachado/carveme): Transport, extracellular (part 1 of 17)
Organism: an organism or community that the file does not name
2866 reactions.
The model file names no subsystems; reactions are grouped by the subsystem or pathway that their identifiers have in BiGG, VMH, KEGG or MetaCyc, so a group may be only a fragment of its pathway.

1. Transport of 11-Deoxycortisol, Extracellular (11DOCRTSLte)
   11docrtsl c [cytosol] + ATP [cytosol] + H2O [cytosol] <-> 11docrtsl c [extracellular space] + ADP [cytosol] + H+ [cytosol] + Phosphate [cytosol]

2. Transport of 11-Deoxycorticosterone, Extracellular (11DOCRTSTRNte)
   11-Deoxycorticosterone [cytosol] + ATP [cytosol] + H2O [cytosol] <-> 11-Deoxycorticosterone [extracellular space] + ADP [cytosol] + H+ [cytosol] + Phosphate [cytosol]

3. Transport of 12 Hydroxy Arachidonic Acid, Extracellular Space, Active Transport (12HARACHDte)
   12 hydroxy arachidonic acid [cytosol] + ATP [cytosol] + H2O [cytosol] <-> 12 hydroxy arachidonic acid [extracellular space] + ADP [cytosol] + H+ [cytosol] + Phosphate [cytosol]

4. Assumed Passive Diffusion into Extracellular Space (12PPDRte)
   (R)-Propane-1,2-diol [cytosol] <-> (R)-Propane-1,2-diol [extracellular space]

5. Facilitated Diffusion Through Uniport Octs Transporters into Extracellular Space (13DAMPPte)
   1 3 Diaminopropane [cytosol] <-> 1 3 Diaminopropane [extracellular space]

6. Transport of 13-Cis-Retinoate (13_CIS_RETNte)
   13-cis-retinoate [cytosol] <-> 13-cis-retinoate [extracellular space]

7. Transport of 17Alpha-Hydroxypregnenolone, Extracellular (17AHPRGNLONEte)
   17alpha-Hydroxypregnenolone [cytosol] + ATP [cytosol] + H2O [cytosol] <-> 17alpha-Hydroxypregnenolone [extracellular space] + ADP [cytosol] + H+ [cytosol] + Phosphate [cytosol]

8. Transport of 17Alpha-Hydroxyprogesterone, Extracellular (17AHPRGSTRNte)
   17alpha-Hydroxyprogesterone [cytosol] + ATP [cytosol] + H2O [cytosol] <-> 17alpha-Hydroxyprogesterone [extracellular space] + ADP [cytosol] + H+ [cytosol] + Phosphate [cytosol]

9. Transport of 18 Hydroxy Arachidonic Acid, Extracellular Space, Active Transport (18HARACHDte)
   18 hydroxy arachidonic acid [cytosol] + ATP [cytosol] + H2O [cytosol] <-> 18 hydroxy arachidonic acid [extracellular space] + ADP [cytosol] + H+ [cytosol] + Phosphate [cytosol]

10. Transport As Vitamin D (1A25DHVITD3te)
   1-alpha,25-Dihydroxyvitamin D3 [extracellular space] <-> 1-alpha,25-Dihydroxyvitamin D3 [cytosol]

11. 1A25HVITD2t
   1-alpha,25-Dihydroxyvitamin D2 [cytosol] <-> 1-alpha,25-Dihydroxyvitamin D2 [extracellular space]

12. Transport of 21-Hydroxypregnenolone, Active Transport (21HPRGNLONEt1)
   21-Hydroxypregnenolone [cytosol] + ATP [cytosol] + H2O [cytosol] <-> 21-Hydroxypregnenolone [extracellular space] + ADP [cytosol] + H+ [cytosol] + Phosphate [cytosol]

13. Transport of 21-Hydroxypregnenolone, Diffusion (21HPRGNLONEt2)
   21-Hydroxypregnenolone [cytosol] <-> 21-Hydroxypregnenolone [extracellular space]

14. Xenobiotic transport (24NPHte)
   2,4 dihydroxy nitrophenol [extracellular space] <-> 2,4 dihydroxy nitrophenol [cytosol]
   MetaNetX MNXR94732

15. 24,25-Dihydroxyvitamin D2 transport from cytoplasm (24_25DHVITD2t)
   24R,25-Dihyoxyvitamin D2 [cytosol] <-> 24R,25-Dihyoxyvitamin D2 [extracellular space]
   MetaNetX MNXR94733

16. 24,25-Dihydroxyvitamin D3 transport from cytoplasm (24_25DHVITD3t)
   24R,25-Dihydroxyvitamin D3 [cytosol] <-> 24R,25-Dihydroxyvitamin D3 [extracellular space]
   MetaNetX MNXR94734

17. Transport of 2-Hydroxy-3-Methyl-Valerate (2H3MVte)
   2-Hydroxy-3-Methyl-Valerate [cytosol] <-> 2-Hydroxy-3-Methyl-Valerate [extracellular space]

18. Transport of 2-Hydroxy-Isovalerate (2HIVte)
   2-Hydroxy-Isovalerate [cytosol] <-> 2-Hydroxy-Isovalerate [extracellular space]

19. Transport of 2-Hydroxy-Glutarate, Extracellular (2HYDOGte)
   2-Hydroxy-Glutarate [cytosol] <-> 2-Hydroxy-Glutarate [extracellular space]

20. Transport of 2-Hydroxy-Glutarate, Extracellular, Antiport (2HYDOGOAT3t)
   2-Hydroxy-Glutarate [cytosol] + 2-Oxoglutarate [extracellular space] <-> 2-Hydroxy-Glutarate [extracellular space] + 2-Oxoglutarate [cytosol]

21. Transport of 2-Oxoadipate by Alpha-Ketoglutarate Antiport (2OXOADPt)
   2 Oxoadipate [cytosol] + 2-Oxoglutarate [extracellular space] <-> 2 Oxoadipate [extracellular space] + 2-Oxoglutarate [cytosol]

22. Transport of 3-Hydroxy-Glutarate, Extracellular, Antiport (3OHGLUTACOAT3t)
   3-Hydroxy-Glutarate [cytosol] + 2-Oxoglutarate [extracellular space] <-> 3-Hydroxy-Glutarate [extracellular space] + 2-Oxoglutarate [cytosol]

23. Transport of 3-Hydroxy-Glutarate, Extracellular (3OHGLUTACte)
   3-Hydroxy-Glutarate [cytosol] <-> 3-Hydroxy-Glutarate [extracellular space]

24. Alpha ketoglutaratemalate transporter (AKGMAL)
   2-Oxoglutarate [cytosol] + L-Malate [extracellular space] <-> 2-Oxoglutarate [extracellular space] + L-Malate [cytosol]
   MetaNetX MNXR95659

25. 2 oxoglutarate reversible transport via symport (AKGt2r)
   2-Oxoglutarate [extracellular space] + H+ [extracellular space] <-> 2-Oxoglutarate [cytosol] + H+ [cytosol]
   Rhea 29011, 29012; MetaNetX MNXR95661

26. AKG transport via sodium symport (AKGt4_3)
   2-Oxoglutarate [extracellular space] + 3 Sodium [extracellular space] <-> 2-Oxoglutarate [cytosol] + 3 Sodium [cytosol]
   MetaNetX MNXR95662

27. Transport by Oat1/Oat3 into Extracellular Space (CE1918te)
   5-hydroxytryptophol [extracellular space] + 2-Oxoglutarate [cytosol] <-> 5-hydroxytryptophol [cytosol] + 2-Oxoglutarate [extracellular space]

28. Folate Transport by Oat1 (FOLOAT1tc)
   2-Oxoglutarate [cytosol] + Folate [extracellular space] + Sodium [extracellular space] <-> 2-Oxoglutarate [extracellular space] + Folate [cytosol] + Sodium [cytosol]

29. Transport of Glutarate, Extracellular, Antiport (GLUTAROAT3t)
   2-Oxoglutarate [extracellular space] + Glutarate [cytosol] <-> 2-Oxoglutarate [cytosol] + Glutarate [extracellular space]

30. HMR 9623 (HMR_9623)
   2-Oxoglutarate [cytosol] + Dehydroepiandrosterone sulfate [extracellular space] <-> 2-Oxoglutarate [extracellular space] + Dehydroepiandrosterone sulfate [cytosol]

31. HMR 9624 (HMR_9624)
   2-Oxoglutarate [cytosol] + Estrone 3-sulfate [extracellular space] <-> 2-Oxoglutarate [extracellular space] + Estrone 3-sulfate [cytosol]

32. Transport of Homovanillate by Oat3 (HOMOVALte)
   2-Oxoglutarate [extracellular space] + Homovanillate [cytosol] <-> 2-Oxoglutarate [cytosol] + Homovanillate [extracellular space]

33. Transport of Kynurenic Acid (KYNATEtr)
   2-Oxoglutarate [cytosol] + 4-Hydroxy-2-quinolinecarboxylic acid [extracellular space] <-> 2-Oxoglutarate [extracellular space] + 4-Hydroxy-2-quinolinecarboxylic acid [cytosol]

34. TCDB:2.A.29.2.4 TCDB:2.A.29.16.1 (r0879)
   2-Oxoglutarate [extracellular space] + Sodium [extracellular space] <-> 2-Oxoglutarate [cytosol] + Sodium [cytosol]
   MetaNetX MNXR95660

35. Major Facilitator(MFS) TCDB:2.A.1.13.1 (r2093)
   2-Oxoglutarate [cytosol] + Pyruvate [extracellular space] <-> 2-Oxoglutarate [extracellular space] + Pyruvate [cytosol]
   MetaNetX MNXR105995

36. Major Facilitator(MFS) TCDB:2.A.1.13.1 (r2101)
   Acetate [cytosol] + 2-Oxoglutarate [extracellular space] <-> Acetate [extracellular space] + 2-Oxoglutarate [cytosol]
   MetaNetX MNXR106003

37. Acetate reversible transport via proton symport (ACt2r)
   Acetate [extracellular space] + H+ [extracellular space] <-> Acetate [cytosol] + H+ [cytosol]
   MetaNetX MNXR95429

38. Acetate transporter (ACtr)
   Acetate [extracellular space] <-> Acetate [cytosol]
   Rhea 27814, 27815; MetaNetX MNXR95431

39. Active transport (r0881)
   Acetate [extracellular space] + Sodium [extracellular space] <-> Acetate [cytosol] + Sodium [cytosol]
   MetaNetX MNXR95430

40. Major Facilitator(MFS) TCDB:2.A.1.13.1 (r2080)
   Acetate [extracellular space] + Acetoacetate [cytosol] <-> Acetate [cytosol] + Acetoacetate [extracellular space]
   MetaNetX MNXR105982

41. Major Facilitator(MFS) TCDB:2.A.1.13.1 (r2087)
   2 Hydroxybutyrate [cytosol] + Acetate [extracellular space] <-> 2 Hydroxybutyrate [extracellular space] + Acetate [cytosol]
   MetaNetX MNXR143448

42. 2 hydroxybutyrate cotransport with proton (2HBt2)
   2 Hydroxybutyrate [extracellular space] + H+ [extracellular space] <-> 2 Hydroxybutyrate [cytosol] + H+ [cytosol]
   MetaNetX MNXR141019

43. Major Facilitator(MFS) TCDB:2.A.1.13.1 (r2085)
   2 Hydroxybutyrate [extracellular space] + Acetoacetate [cytosol] <-> 2 Hydroxybutyrate [cytosol] + Acetoacetate [extracellular space]
   MetaNetX MNXR143446

44. Major Facilitator(MFS) TCDB:2.A.1.13.1 (r2086)
   2 Hydroxybutyrate [cytosol] + Pyruvate [extracellular space] <-> 2 Hydroxybutyrate [extracellular space] + Pyruvate [cytosol]
   MetaNetX MNXR143447

45. Major Facilitator(MFS) TCDB:2.A.1.13.1 (r2088)
   2 Hydroxybutyrate [cytosol] + Formate [extracellular space] <-> 2 Hydroxybutyrate [extracellular space] + Formate [cytosol]
   MetaNetX MNXR143449

46. Major Facilitator(MFS) TCDB:2.A.1.13.1 (r2089)
   2 Hydroxybutyrate [cytosol] + Propionate (n-C3:0) [extracellular space] <-> 2 Hydroxybutyrate [extracellular space] + Propionate (n-C3:0) [cytosol]
   MetaNetX MNXR143450

47. Major Facilitator(MFS) TCDB:2.A.1.13.1 (r2090)
   2 Hydroxybutyrate [cytosol] + L-Lactate [extracellular space] <-> 2 Hydroxybutyrate [extracellular space] + L-Lactate [cytosol]
   MetaNetX MNXR143451

48. Major Facilitator(MFS) TCDB:2.A.1.13.1 (r2091)
   2 Hydroxybutyrate [cytosol] + Butyrate (n-C4:0) [extracellular space] <-> 2 Hydroxybutyrate [extracellular space] + Butyrate (n-C4:0) [cytosol]
   MetaNetX MNXR143452

49. Major Facilitator(MFS) TCDB:2.A.1.13.1 (r2092)
   2 Hydroxybutyrate [cytosol] + Retinoate [extracellular space] <-> 2 Hydroxybutyrate [extracellular space] + Retinoate [cytosol]
   MetaNetX MNXR143453

50. Major Facilitator(MFS) TCDB:2.A.1.13.1 (r2109)
   2 Hydroxybutyrate [cytosol] + 2-Oxoglutarate [extracellular space] <-> 2 Hydroxybutyrate [extracellular space] + 2-Oxoglutarate [cytosol]
   MetaNetX MNXR143454

51. Major Facilitator(MFS) TCDB:2.A.1.13.1 (r2133)
   2 Hydroxybutyrate [cytosol] + (R)-3-Hydroxybutanoate [extracellular space] <-> 2 Hydroxybutyrate [extracellular space] + (R)-3-Hydroxybutanoate [cytosol]
   MetaNetX MNXR143455

52. (R)-3-Hydroxybutanoate transport via H+ symport (BHBt)
   (R)-3-Hydroxybutanoate [extracellular space] + H+ [extracellular space] <-> (R)-3-Hydroxybutanoate [cytosol] + H+ [cytosol]
   MetaNetX MNXR96249

53. Major Facilitator(MFS) TCDB:2.A.1.13.1 (r2100)
   (R)-3-Hydroxybutanoate [cytosol] + Pyruvate [extracellular space] <-> (R)-3-Hydroxybutanoate [extracellular space] + Pyruvate [cytosol]
   MetaNetX MNXR106002

54. Major Facilitator(MFS) TCDB:2.A.1.13.1 (r2108)
   2-Oxoglutarate [extracellular space] + (R)-3-Hydroxybutanoate [cytosol] <-> 2-Oxoglutarate [cytosol] + (R)-3-Hydroxybutanoate [extracellular space]
   MetaNetX MNXR106010

55. Major Facilitator(MFS) TCDB:2.A.1.13.1 (r2102)
   2-Oxoglutarate [extracellular space] + Formate [cytosol] <-> 2-Oxoglutarate [cytosol] + Formate [extracellular space]
   MetaNetX MNXR106004

56. Major Facilitator(MFS) TCDB:2.A.1.13.1 (r2103)
   2-Oxoglutarate [extracellular space] + Propionate (n-C3:0) [cytosol] <-> 2-Oxoglutarate [cytosol] + Propionate (n-C3:0) [extracellular space]
   MetaNetX MNXR106005

57. Major Facilitator(MFS) TCDB:2.A.1.13.1 (r2104)
   Acetoacetate [cytosol] + 2-Oxoglutarate [extracellular space] <-> Acetoacetate [extracellular space] + 2-Oxoglutarate [cytosol]
   MetaNetX MNXR106006

58. Acetoacetate transport via proton symport (ACACt2)
   Acetoacetate [extracellular space] + H+ [extracellular space] <-> Acetoacetate [cytosol] + H+ [cytosol]
   MetaNetX MNXR95207

59. Major Facilitator(MFS) TCDB:2.A.1.13.1 (r2079)
   Acetoacetate [cytosol] + Pyruvate [extracellular space] <-> Acetoacetate [extracellular space] + Pyruvate [cytosol]
   MetaNetX MNXR105475

60. Major Facilitator(MFS) TCDB:2.A.1.13.1 (r2081)
   Acetoacetate [cytosol] + Formate [extracellular space] <-> Acetoacetate [extracellular space] + Formate [cytosol]
   MetaNetX MNXR105983

61. Major Facilitator(MFS) TCDB:2.A.1.13.1 (r2082)
   Acetoacetate [cytosol] + Propionate (n-C3:0) [extracellular space] <-> Acetoacetate [extracellular space] + Propionate (n-C3:0) [cytosol]
   MetaNetX MNXR105984

62. Major Facilitator(MFS) TCDB:2.A.1.13.1 (r2083)
   Acetoacetate [cytosol] + L-Lactate [extracellular space] <-> Acetoacetate [extracellular space] + L-Lactate [cytosol]
   MetaNetX MNXR105985

63. Major Facilitator(MFS) TCDB:2.A.1.13.1 (r2084)
   Acetoacetate [cytosol] + Retinoate [extracellular space] <-> Acetoacetate [extracellular space] + Retinoate [cytosol]
   MetaNetX MNXR105986

64. Major Facilitator(MFS) TCDB:2.A.1.13.1 (r2125)
   Acetoacetate [extracellular space] + Butyrate (n-C4:0) [cytosol] <-> Acetoacetate [cytosol] + Butyrate (n-C4:0) [extracellular space]
   MetaNetX MNXR106027

65. Major Facilitator(MFS) TCDB:2.A.1.13.1 (r2126)
   Acetoacetate [extracellular space] + (R)-3-Hydroxybutanoate [cytosol] <-> Acetoacetate [cytosol] + (R)-3-Hydroxybutanoate [extracellular space]
   MetaNetX MNXR106028

66. Major Facilitator(MFS) TCDB:2.A.1.13.1 (r2115)
   Acetate [extracellular space] + (R)-3-Hydroxybutanoate [cytosol] <-> Acetate [cytosol] + (R)-3-Hydroxybutanoate [extracellular space]
   MetaNetX MNXR106017

67. Major Facilitator(MFS) TCDB:2.A.1.13.1 (r2094)
   Acetate [cytosol] + Pyruvate [extracellular space] <-> Acetate [extracellular space] + Pyruvate [cytosol]
   MetaNetX MNXR105996

68. Major Facilitator(MFS) TCDB:2.A.1.13.1 (r2110)
   Acetate [extracellular space] + Formate [cytosol] <-> Acetate [cytosol] + Formate [extracellular space]
   MetaNetX MNXR106012

69. Major Facilitator(MFS) TCDB:2.A.1.13.1 (r2111)
   Acetate [extracellular space] + Propionate (n-C3:0) [cytosol] <-> Acetate [cytosol] + Propionate (n-C3:0) [extracellular space]
   MetaNetX MNXR106013

70. Major Facilitator(MFS) TCDB:2.A.1.13.1 (r2112)
   Acetate [extracellular space] + L-Lactate [cytosol] <-> Acetate [cytosol] + L-Lactate [extracellular space]
   MetaNetX MNXR106014

71. Major Facilitator(MFS) TCDB:2.A.1.13.1 (r2113)
   Acetate [extracellular space] + Butyrate (n-C4:0) [cytosol] <-> Acetate [cytosol] + Butyrate (n-C4:0) [extracellular space]
   MetaNetX MNXR106015

72. Major Facilitator(MFS) TCDB:2.A.1.13.1 (r2114)
   Acetate [extracellular space] + Retinoate [cytosol] <-> Acetate [cytosol] + Retinoate [extracellular space]
   MetaNetX MNXR106016

73. Retinoic acid transport (RETNt)
   Retinoate [cytosol] <-> Retinoate [extracellular space]
   MetaNetX MNXR103426

74. Major Facilitator(MFS) TCDB:2.A.1.13.1 (r2099)
   Pyruvate [extracellular space] + Retinoate [cytosol] <-> Pyruvate [cytosol] + Retinoate [extracellular space]
   MetaNetX MNXR106001

75. N-acetyl-D-mannosamine transport via PTS (ACMANApts)
   N-Acetyl-D-mannosamine [extracellular space] + Phosphoenolpyruvate [cytosol] <-> N-Acetyl-D-mannosamine 6-phosphate [cytosol] + Pyruvate [cytosol]
   MetaNetX MNXR95275

76. Fructose transport via PEP:Pyr PTS (f6p generating) (FRUpts2)
   D-Fructose [extracellular space] + Phosphoenolpyruvate [cytosol] <-> D-Fructose 6-phosphate [cytosol] + Pyruvate [cytosol]
   MetaNetX MNXR99662

77. Pyruvate Transport by Smct1 (PYRSMCT1)
   Sodium [extracellular space] + Pyruvate [extracellular space] <-> Sodium [cytosol] + Pyruvate [cytosol]

78. Pyruvate exchange  diffusion (PYRt)
   Pyruvate [cytosol] <-> Pyruvate [extracellular space]
   MetaNetX MNXR103384

79. Pyruvate transport in via proton symport (PYRt2)
   H+ [extracellular space] + Pyruvate [extracellular space] <-> H+ [cytosol] + Pyruvate [cytosol]
   MetaNetX MNXR103385

80. Pyruvate transport via sodium symport (PYRt4_2)
   2 Sodium [extracellular space] + Pyruvate [extracellular space] <-> 2 Sodium [cytosol] + Pyruvate [cytosol]
   MetaNetX MNXR103386

81. Major Facilitator (Mfs) Tcdb:2.A.1.13.1 (r2095)
   Formate [cytosol] + Pyruvate [extracellular space] <-> Formate [extracellular space] + Pyruvate [cytosol]
   MetaNetX MNXR105997

82. Chloride transport via formate countertransport (CLFORtex)
   Chloride [extracellular space] + 2 Formate [cytosol] <-> Chloride [cytosol] + 2 Formate [extracellular space]
   MetaNetX MNXR96761

83. Transport of L-OH-Proline by the apical IMINO amino acid transporters in kidney and intestine (4OHPROIMINOtc)
   Trans 4 Hydroxy L proline [extracellular space] + Chloride [extracellular space] + 2 Sodium [extracellular space] <-> Trans 4 Hydroxy L proline [cytosol] + Chloride [cytosol] + 2 Sodium [cytosol]
   MetaNetX MNXR95046

84. Exit of hydroxy-proline across the basolateral surface of enterocytes (4HPROLTASCT1)
   Trans 4 Hydroxy L proline [cytosol] + L-Alanine [extracellular space] + Sodium [extracellular space] <-> Trans 4 Hydroxy L proline [extracellular space] + L-Alanine [cytosol] + Sodium [cytosol]
   MetaNetX MNXR95021

85. Transport of trans-4-hydroxy-L-proline (4HPRO_LTte)
   Trans 4 Hydroxy L proline [extracellular space] <-> Trans 4 Hydroxy L proline [mitochondria]
   MetaNetX MNXR95022

86. Hydrolysis of Alanylalanine (ALAALACNc)
   D-Alanyl-D-alanine + H2O <-> 2 L-Alanine  (cytosol)
   MetaNetX MNXR95674

87. L-alanine/L-asparagine Na-dependent exchange (Ala-L in) (ALAASNNaEx)
   L-Alanine [extracellular space] + L-Asparagine [cytosol] + Sodium [extracellular space] <-> L-Alanine [cytosol] + L-Asparagine [extracellular space] + Sodium [cytosol]
   MetaNetX MNXR95680

88. Transport of L-Alanine into the intestinal cells by ATB0 transporter (ALAATB0tc)
   L-Alanine [extracellular space] + Chloride [extracellular space] + 2 Sodium [extracellular space] <-> L-Alanine [cytosol] + Chloride [cytosol] + 2 Sodium [cytosol]
   MetaNetX MNXR95681

89. Alanine Transport by B0At3 (ALAB0AT3tc)
   L-Alanine [extracellular space] + Chloride [extracellular space] + Sodium [extracellular space] <-> L-Alanine [cytosol] + Chloride [cytosol] + Sodium [cytosol]

90. L-alanine/L-cysteine Na-dependent exchange (Ala-L in) (ALACYSNaEx)
   L-Alanine [extracellular space] + L-Cysteine [cytosol] + Sodium [extracellular space] <-> L-Alanine [cytosol] + L-Cysteine [extracellular space] + Sodium [cytosol]
   MetaNetX MNXR95683

91. L-alanine/L-glutamine Na-dependent exchange (Ala-L in) (ALAGLNNaEx)
   L-Alanine [extracellular space] + L-Glutamine [cytosol] + Sodium [extracellular space] <-> L-Alanine [cytosol] + L-Glutamine [extracellular space] + Sodium [cytosol]
   MetaNetX MNXR95688

92. L-alanine/glutamine reversible exchange (ALAGLNexR)
   L-Alanine [extracellular space] + L-Glutamine [cytosol] <-> L-Alanine [cytosol] + L-Glutamine [extracellular space]
   MetaNetX MNXR95689

93. L-alanine/glycine reversible exchange (ALAGLYexR)
   L-Alanine [extracellular space] + Glycine [cytosol] <-> L-Alanine [cytosol] + Glycine [extracellular space]
   MetaNetX MNXR95691

94. Transport of Alanine via Pat4 (ALAPAT4te)
   L-Alanine [extracellular space] <-> L-Alanine [cytosol]

95. L-alanine/L-serine Na-dependent exchange (Ala-L in) (ALASERNaEx)
   L-Alanine [extracellular space] + Sodium [extracellular space] + L-Serine [cytosol] <-> L-Alanine [cytosol] + Sodium [cytosol] + L-Serine [extracellular space]
   MetaNetX MNXR95694

96. L-alanine/L-threonine Na-dependent exchange (Ala-L in) (ALATHRNaEx)
   L-Alanine [extracellular space] + Sodium [extracellular space] + L-Threonine [cytosol] <-> L-Alanine [cytosol] + Sodium [cytosol] + L-Threonine [extracellular space]
   MetaNetX MNXR95700

97. L alanine reversible transport via proton symport (ALAt2r)
   L-Alanine [extracellular space] + H+ [extracellular space] <-> L-Alanine [cytosol] + H+ [cytosol]
   Rhea 29443, 29444; MetaNetX MNXR95704

98. Alanine-Sodium symporter (ALAt4)
   L-Alanine [extracellular space] + Sodium [extracellular space] <-> L-Alanine [cytosol] + Sodium [cytosol]
   Rhea 29283, 29284; MetaNetX MNXR95692

99. Alanine transport (Na, H coupled) (ALAtN1)
   L-Alanine [extracellular space] + H+ [cytosol] + 2 Sodium [extracellular space] <-> L-Alanine [cytosol] + H+ [extracellular space] + 2 Sodium [cytosol]
   MetaNetX MNXR95705

100. Transport of Alanine by y+LAT1 or y+LAT2 with co-transporter of h in small intestine and kidney (ALAyLATthc)
   L-Alanine [extracellular space] + L-Arginine [cytosol] + H+ [extracellular space] <-> L-Alanine [cytosol] + L-Arginine [extracellular space] + H+ [cytosol]
   MetaNetX MNXR95707

101. L-alanine/L-asparagine Na-dependent exchange (Asn-L in) (ASNALANaEx)
   L-Alanine [cytosol] + L-Asparagine [extracellular space] + Sodium [extracellular space] <-> L-Alanine [extracellular space] + L-Asparagine [cytosol] + Sodium [cytosol]
   MetaNetX MNXR96052

102. L-alanine/L-cysteine Na-dependent exchange (Cys-L in) (CYSALANaEx)
   L-Alanine [cytosol] + L-Cysteine [extracellular space] + Sodium [extracellular space] <-> L-Alanine [extracellular space] + L-Cysteine [cytosol] + Sodium [cytosol]
   MetaNetX MNXR96987

103. Transport of L-Cystine into the cell in exchange for L-Alanine by b0,+AT transporter at the apical surfaces of the membranes of small intestine and renal cells. (CYSTALArBATtc)
   L-Alanine [cytosol] + L Cystine [extracellular space] <-> L-Alanine [extracellular space] + L Cystine [cytosol]
   MetaNetX MNXR97011

104. L-alanine/L-glutamine Na-dependent exchange (Gln-L in) (GLNALANaEx)
   L-Alanine [cytosol] + L-Glutamine [extracellular space] + Sodium [extracellular space] <-> L-Alanine [extracellular space] + L-Glutamine [cytosol] + Sodium [cytosol]
   MetaNetX MNXR100246

105. HMR 9605 (HMR_9605)
   L-Alanine [extracellular space] + H+ [cytosol] + Sodium [extracellular space] <-> L-Alanine [cytosol] + H+ [extracellular space] + Sodium [cytosol]

106. Transport of L-Ornithine into the cell in exchange for L-Alanine by b0,+AT transporter at the apical surfaces of the membranes of small intestine and renal cells. (ORNALArBATtc)
   L-Alanine [cytosol] + Ornithine [extracellular space] <-> L-Alanine [extracellular space] + Ornithine [cytosol]
   MetaNetX MNXR102217

107. L-alanine/L-serine Na-dependent exchange (Ser-L in) (SERALANaEx)
   L-Alanine [cytosol] + Sodium [extracellular space] + L-Serine [extracellular space] <-> L-Alanine [extracellular space] + Sodium [cytosol] + L-Serine [cytosol]
   MetaNetX MNXR104330

108. L-alanine/L-threonine Na-dependent exchange (Thr-L in) (THRALANaEx)
   L-Alanine [cytosol] + Sodium [extracellular space] + L-Threonine [extracellular space] <-> L-Alanine [extracellular space] + Sodium [cytosol] + L-Threonine [cytosol]
   MetaNetX MNXR104835

109. Amino Acid-Polyamine-Organocation (APC) TCDB:2.A.3.8.1 (r1559)
   L-Alanine [extracellular space] + L-Serine [cytosol] <-> L-Alanine [cytosol] + L-Serine [extracellular space]
   MetaNetX MNXR105516

110. Amino Acid-Polyamine-Organocation (APC) TCDB:2.A.3.8.1 (r1560)
   L-Alanine [extracellular space] + L-Methionine [cytosol] <-> L-Alanine [cytosol] + L-Methionine [extracellular space]
   MetaNetX MNXR105517

111. Amino Acid-Polyamine-Organocation (APC) TCDB:2.A.3.8.1 (r1561)
   L-Alanine [extracellular space] + L-Tryptophan [cytosol] <-> L-Alanine [cytosol] + L-Tryptophan [extracellular space]
   MetaNetX MNXR105518

112. Amino Acid-Polyamine-Organocation (APC) TCDB:2.A.3.8.1 (r1562)
   L-Alanine [extracellular space] + L-Phenylalanine [cytosol] <-> L-Alanine [cytosol] + L-Phenylalanine [extracellular space]
   MetaNetX MNXR105519

113. Amino Acid-Polyamine-Organocation (APC) TCDB:2.A.3.8.1 (r1563)
   L-Alanine [extracellular space] + L-Tyrosine [cytosol] <-> L-Alanine [cytosol] + L-Tyrosine [extracellular space]
   MetaNetX MNXR105520

114. Amino Acid-Polyamine-Organocation (APC) TCDB:2.A.3.8.1 (r1564)
   L-Alanine [extracellular space] + L-Cysteine [cytosol] <-> L-Alanine [cytosol] + L-Cysteine [extracellular space]
   MetaNetX MNXR105521

115. Amino Acid-Polyamine-Organocation (APC) TCDB:2.A.3.8.1 (r1565)
   L-Alanine [extracellular space] + L-Leucine [cytosol] <-> L-Alanine [cytosol] + L-Leucine [extracellular space]
   MetaNetX MNXR105522

116. Amino Acid-Polyamine-Organocation (APC) TCDB:2.A.3.8.1 (r1566)
   L-Alanine [extracellular space] + L-Proline [cytosol] <-> L-Alanine [cytosol] + L-Proline [extracellular space]
   MetaNetX MNXR105523

117. Amino Acid-Polyamine-Organocation (APC) TCDB:2.A.3.8.1 (r1567)
   L-Alanine [extracellular space] + L-Asparagine [cytosol] <-> L-Alanine [cytosol] + L-Asparagine [extracellular space]
   MetaNetX MNXR105524

118. Amino Acid-Polyamine-Organocation (APC) TCDB:2.A.3.8.1 (r1568)
   L-Alanine [extracellular space] + L-Valine [cytosol] <-> L-Alanine [cytosol] + L-Valine [extracellular space]
   MetaNetX MNXR105525

119. Amino Acid-Polyamine-Organocation (APC) TCDB:2.A.3.8.1 (r1569)
   L-Alanine [extracellular space] + L-Threonine [cytosol] <-> L-Alanine [cytosol] + L-Threonine [extracellular space]
   MetaNetX MNXR105526

120. Amino Acid-Polyamine-Organocation (APC) TCDB:2.A.3.8.1 (r1570)
   L-Alanine [extracellular space] + L-Homoserine [cytosol] <-> L-Alanine [cytosol] + L-Homoserine [extracellular space]
   MetaNetX MNXR105527

121. Amino Acid-Polyamine-Organocation (APC) TCDB:2.A.3.8.1 (r1571)
   L-Alanine [extracellular space] + L-Isoleucine [cytosol] <-> L-Alanine [cytosol] + L-Isoleucine [extracellular space]
   MetaNetX MNXR105528

122. Y+LAT2 Utilized transport (r1672)
   L-Alanine [cytosol] + Glycine [extracellular space] + Sodium [extracellular space] <-> L-Alanine [extracellular space] + Glycine [cytosol] + Sodium [cytosol]
   MetaNetX MNXR105614

123. Y+LAT2 Utilized transport (r1687)
   L-Alanine [extracellular space] + Glycine [cytosol] + Sodium [extracellular space] <-> L-Alanine [cytosol] + Glycine [extracellular space] + Sodium [cytosol]
   MetaNetX MNXR105629

124. Y+LAT2 Utilized transport (r1690)
   L-Alanine [extracellular space] + L-Methionine [cytosol] + Sodium [extracellular space] <-> L-Alanine [cytosol] + L-Methionine [extracellular space] + Sodium [cytosol]
   MetaNetX MNXR105630

125. Y+LAT2 Utilized transport (r1691)
   L-Alanine [extracellular space] + Sodium [extracellular space] + L-Tryptophan [cytosol] <-> L-Alanine [cytosol] + Sodium [cytosol] + L-Tryptophan [extracellular space]
   MetaNetX MNXR105631

126. Y+LAT2 Utilized transport (r1692)
   L-Alanine [extracellular space] + Sodium [extracellular space] + L-Phenylalanine [cytosol] <-> L-Alanine [cytosol] + Sodium [cytosol] + L-Phenylalanine [extracellular space]
   MetaNetX MNXR105632

127. Y+LAT2 Utilized transport (r1693)
   L-Alanine [extracellular space] + Sodium [extracellular space] + L-Tyrosine [cytosol] <-> L-Alanine [cytosol] + Sodium [cytosol] + L-Tyrosine [extracellular space]
   MetaNetX MNXR105633

128. Y+LAT2 Utilized transport (r1695)
   L-Alanine [extracellular space] + L-Leucine [cytosol] + Sodium [extracellular space] <-> L-Alanine [cytosol] + L-Leucine [extracellular space] + Sodium [cytosol]
   MetaNetX MNXR105634

129. Y+LAT2 Utilized transport (r1696)
   L-Alanine [extracellular space] + Sodium [extracellular space] + L-Proline [cytosol] <-> L-Alanine [cytosol] + Sodium [cytosol] + L-Proline [extracellular space]
   MetaNetX MNXR105635

130. Y+LAT2 Utilized transport (r1698)
   L-Alanine [extracellular space] + Sodium [extracellular space] + L-Valine [cytosol] <-> L-Alanine [cytosol] + Sodium [cytosol] + L-Valine [extracellular space]
   MetaNetX MNXR105636

131. Y+LAT2 Utilized transport (r1700)
   L-Alanine [extracellular space] + L-Homoserine [cytosol] + Sodium [extracellular space] <-> L-Alanine [cytosol] + L-Homoserine [extracellular space] + Sodium [cytosol]
   MetaNetX MNXR105637

132. Y+LAT2 Utilized transport (r1701)
   L-Alanine [extracellular space] + L-Isoleucine [cytosol] + Sodium [extracellular space] <-> L-Alanine [cytosol] + L-Isoleucine [extracellular space] + Sodium [cytosol]
   MetaNetX MNXR105638

133. Y+LAT2 Utilized transport (r1733)
   L-Alanine [cytosol] + L-Methionine [extracellular space] + Sodium [extracellular space] <-> L-Alanine [extracellular space] + L-Methionine [cytosol] + Sodium [cytosol]
   MetaNetX MNXR105660

134. Y+LAT2 Utilized transport (r1748)
   L-Alanine [cytosol] + Sodium [extracellular space] + L-Tryptophan [extracellular space] <-> L-Alanine [extracellular space] + Sodium [cytosol] + L-Tryptophan [cytosol]
   MetaNetX MNXR105675

135. Y+LAT2 Utilized transport (r1763)
   L-Alanine [cytosol] + Sodium [extracellular space] + L-Phenylalanine [extracellular space] <-> L-Alanine [extracellular space] + Sodium [cytosol] + L-Phenylalanine [cytosol]
   MetaNetX MNXR105690

136. Y+LAT2 Utilized transport (r1778)
   L-Alanine [cytosol] + Sodium [extracellular space] + L-Tyrosine [extracellular space] <-> L-Alanine [extracellular space] + Sodium [cytosol] + L-Tyrosine [cytosol]
   MetaNetX MNXR105705

137. Y+LAT2 Utilized transport (r1808)
   L-Alanine [cytosol] + L-Leucine [extracellular space] + Sodium [extracellular space] <-> L-Alanine [extracellular space] + L-Leucine [cytosol] + Sodium [cytosol]
   MetaNetX MNXR105730

138. Y+LAT2 Utilized transport (r1823)
   L-Alanine [cytosol] + Sodium [extracellular space] + L-Proline [extracellular space] <-> L-Alanine [extracellular space] + Sodium [cytosol] + L-Proline [cytosol]
   MetaNetX MNXR105745

139. Y+LAT2 Utilized transport (r1853)
   L-Alanine [cytosol] + Sodium [extracellular space] + L-Valine [extracellular space] <-> L-Alanine [extracellular space] + Sodium [cytosol] + L-Valine [cytosol]
   MetaNetX MNXR105770

140. Y+LAT2 Utilized transport (r1883)
   L-Alanine [cytosol] + L-Homoserine [extracellular space] + Sodium [extracellular space] <-> L-Alanine [extracellular space] + L-Homoserine [cytosol] + Sodium [cytosol]
   MetaNetX MNXR105795

141. Y+LAT2 Utilized transport (r1898)
   L-Alanine [cytosol] + L-Isoleucine [extracellular space] + Sodium [extracellular space] <-> L-Alanine [extracellular space] + L-Isoleucine [cytosol] + Sodium [cytosol]
   MetaNetX MNXR105810

142. Y+LAT2 Utilized transport (r1917)
   L-Alanine [extracellular space] + L-Lysine [cytosol] + Sodium [extracellular space] <-> L-Alanine [cytosol] + L-Lysine [extracellular space] + Sodium [cytosol]
   MetaNetX MNXR105829

143. Y+LAT2 Utilized transport (r1918)
   L-Alanine [extracellular space] + L-Arginine [cytosol] + Sodium [extracellular space] <-> L-Alanine [cytosol] + L-Arginine [extracellular space] + Sodium [cytosol]
   MetaNetX MNXR105830

144. Y+LAT2 Utilized transport (r1919)
   L-Alanine [extracellular space] + Sodium [extracellular space] + Ornithine [cytosol] <-> L-Alanine [cytosol] + Sodium [cytosol] + Ornithine [extracellular space]
   MetaNetX MNXR105831

145. Y+LAT2 Utilized transport (r1920)
   L-Alanine [extracellular space] + L-Histidine [cytosol] + Sodium [extracellular space] <-> L-Alanine [cytosol] + L-Histidine [extracellular space] + Sodium [cytosol]
   MetaNetX MNXR105832

146. Y+LAT2 Utilized transport (r1921)
   L-Alanine [extracellular space] + L-Citrulline [cytosol] + Sodium [extracellular space] <-> L-Alanine [cytosol] + L-Citrulline [extracellular space] + Sodium [cytosol]
   MetaNetX MNXR105833

147. Amino Acid-Polyamine-Organocation (APC) TCDB:2.A.3.8.15 (r1993)
   L-Alanine [cytosol] + L-Lysine [extracellular space] <-> L-Alanine [extracellular space] + L-Lysine [cytosol]
   MetaNetX MNXR105904

148. Amino Acid-Polyamine-Organocation (APC) TCDB:2.A.3.8.15 (r2009)
   L-Alanine [cytosol] + L-Arginine [extracellular space] <-> L-Alanine [extracellular space] + L-Arginine [cytosol]
   MetaNetX MNXR105920

149. Amino Acid-Polyamine-Organocation (APC) TCDB:2.A.3.8.15 (r2041)
   L-Alanine [cytosol] + L-Histidine [extracellular space] <-> L-Alanine [extracellular space] + L-Histidine [cytosol]
   MetaNetX MNXR105950

150. Amino Acid-Polyamine-Organocation (APC) TCDB:2.A.3.8.15 (r2057)
   L-Alanine [cytosol] + L-Citrulline [extracellular space] <-> L-Alanine [extracellular space] + L-Citrulline [cytosol]
   MetaNetX MNXR105966

151. Amino Acid-Polyamine-Organocation (APC) TCDB:2.A.3.3.2 (r0817)
   L-Citrulline [cytosol] <-> L-Citrulline [extracellular space]
   MetaNetX MNXR96735

152. Amino Acid-Polyamine-Organocation (APC) TCDB:2.A.3.8.15 (r0946)
   L-Citrulline [cytosol] + Ornithine [extracellular space] <-> L-Citrulline [extracellular space] + Ornithine [cytosol]
   MetaNetX MNXR105405

153. Y+LAT2 Utilized transport (r1666)
   L-Citrulline [cytosol] + L-Lysine [extracellular space] <-> L-Citrulline [extracellular space] + L-Lysine [cytosol]
   MetaNetX MNXR105609

154. Y+LAT2 Utilized transport (r1669)
   L-Arginine [extracellular space] + L-Citrulline [cytosol] <-> L-Arginine [cytosol] + L-Citrulline [extracellular space]
   MetaNetX MNXR105611

155. Transport of L-Arginine into the intestinal cells by ATB0 transporter (ARGATB0tc)
   L-Arginine [extracellular space] + Chloride [extracellular space] + 2 Sodium [extracellular space] <-> L-Arginine [cytosol] + Chloride [cytosol] + 2 Sodium [cytosol]
   MetaNetX MNXR95939

156. Arginine Transport by B0At3 (ARGB0AT3tc)
   L-Arginine [extracellular space] + Chloride [extracellular space] + Sodium [extracellular space] <-> L-Arginine [cytosol] + Chloride [cytosol] + Sodium [cytosol]

157. Arginine/Lysine exchanger (Arg in) (ARGLYSex)
   L-Arginine [extracellular space] + L-Lysine [cytosol] <-> L-Arginine [cytosol] + L-Lysine [extracellular space]
   MetaNetX MNXR95944

158. Transport by Y+Lat-2 into Extracellular Space (ARGN1ASPMDte)
   N1-Acetylspermidine [cytosol] + L-Arginine [extracellular space] <-> N1-Acetylspermidine [extracellular space] + L-Arginine [cytosol]

159. L arganine reversible transport via proton symport (ARGt2r)
   L-Arginine [extracellular space] + H+ [extracellular space] <-> L-Arginine [cytosol] + H+ [cytosol]
   MetaNetX MNXR95953

160. L-arginine transport in via sodium symport (ARGt4)
   L-Arginine [extracellular space] + Sodium [extracellular space] <-> L-Arginine [cytosol] + Sodium [cytosol]
   MetaNetX MNXR95955

161. ARGtiDF (ARGt5r)
   L-Arginine [extracellular space] <-> L-Arginine [cytosol]
   Rhea 32143, 32144; MetaNetX MNXR95951

162. Transport of Glutamine by y+LAT1 or y+LAT2 with co-transporter of h in small intestine and kidney (GLNyLATthc)
   L-Arginine [cytosol] + L-Glutamine [extracellular space] + H+ [extracellular space] <-> L-Arginine [extracellular space] + L-Glutamine [cytosol] + H+ [cytosol]
   MetaNetX MNXR100264

163. Transport of L-Histidine by y+LAT1 or y+LAT2 transporters in small intestine and kidney (HISyLATtc)
   L-Arginine [cytosol] + L-Histidine [extracellular space] + Sodium [extracellular space] <-> L-Arginine [extracellular space] + L-Histidine [cytosol] + Sodium [cytosol]
   MetaNetX MNXR100650

164. Transport of Histidine by y+LAT1 or y+LAT2 with co-transporter of h in small intestine and kidney (HISyLATthc)
   L-Arginine [cytosol] + H+ [extracellular space] + L-Histidine [extracellular space] <-> L-Arginine [extracellular space] + H+ [cytosol] + L-Histidine [cytosol]
   MetaNetX MNXR100651

165. Transport of Leucine by y+LAT1 or y+LAT2 with co-transporter of h in small intestine and kidney (LEUyLAThtc)
   L-Arginine [cytosol] + H+ [extracellular space] + L-Leucine [extracellular space] <-> L-Arginine [extracellular space] + H+ [cytosol] + L-Leucine [cytosol]
   MetaNetX MNXR101059

166. Transport of Methionine by y+LAT1 or y+LAT2 with co-transporter of h in small intestine and kidney (METyLATthc)
   L-Arginine [cytosol] + H+ [extracellular space] + L-Methionine [extracellular space] <-> L-Arginine [extracellular space] + H+ [cytosol] + L-Methionine [cytosol]
   MetaNetX MNXR101494

167. Transport of Phenylalanine by y+LAT1 or y+LAT2 with co-transporter of h in small intestine and kidney (PHEyLATthc)
   L-Arginine [cytosol] + H+ [extracellular space] + L-Phenylalanine [extracellular space] <-> L-Arginine [extracellular space] + H+ [cytosol] + L-Phenylalanine [cytosol]
   MetaNetX MNXR102638

168. Putrescine Export via Putrescine/Arginine Exchanger (PTRCARGte)
   L-Arginine [extracellular space] + Putrescine [cytosol] <-> L-Arginine [cytosol] + Putrescine [extracellular space]

169. Y+LAT2 Utilized transport (r1668)
   L-Arginine [extracellular space] + L-Histidine [cytosol] <-> L-Arginine [cytosol] + L-Histidine [extracellular space]
   MetaNetX MNXR105610

170. Y+LAT2 Utilized transport (r1913)
   L-Arginine [cytosol] + Glycine [extracellular space] + Sodium [extracellular space] <-> L-Arginine [extracellular space] + Glycine [cytosol] + Sodium [cytosol]
   MetaNetX MNXR105825

171. Y+LAT2 Utilized transport (r1923)
   L-Arginine [cytosol] + L-Glutamine [extracellular space] + Sodium [extracellular space] <-> L-Arginine [extracellular space] + L-Glutamine [cytosol] + Sodium [cytosol]
   MetaNetX MNXR105835

172. Y+LAT2 Utilized transport (r1928)
   L-Arginine [cytosol] + Sodium [extracellular space] + L-Serine [extracellular space] <-> L-Arginine [extracellular space] + Sodium [cytosol] + L-Serine [cytosol]
   MetaNetX MNXR105839

173. Y+LAT2 Utilized transport (r1933)
   L-Arginine [cytosol] + L-Methionine [extracellular space] + Sodium [extracellular space] <-> L-Arginine [extracellular space] + L-Methionine [cytosol] + Sodium [cytosol]
   MetaNetX MNXR105844

174. Y+LAT2 Utilized transport (r1938)
   L-Arginine [cytosol] + Sodium [extracellular space] + L-Tryptophan [extracellular space] <-> L-Arginine [extracellular space] + Sodium [cytosol] + L-Tryptophan [cytosol]
   MetaNetX MNXR105849

175. Y+LAT2 Utilized transport (r1943)
   L-Arginine [cytosol] + Sodium [extracellular space] + L-Phenylalanine [extracellular space] <-> L-Arginine [extracellular space] + Sodium [cytosol] + L-Phenylalanine [cytosol]
   MetaNetX MNXR105854

176. Y+LAT2 Utilized transport (r1948)
   L-Arginine [cytosol] + Sodium [extracellular space] + L-Tyrosine [extracellular space] <-> L-Arginine [extracellular space] + Sodium [cytosol] + L-Tyrosine [cytosol]
   MetaNetX MNXR105859

177. Y+LAT2 Utilized transport (r1953)
   L-Arginine [cytosol] + L-Cysteine [extracellular space] + Sodium [extracellular space] <-> L-Arginine [extracellular space] + L-Cysteine [cytosol] + Sodium [cytosol]
   MetaNetX MNXR105864

178. Y+LAT2 Utilized transport (r1958)
   L-Arginine [cytosol] + L-Leucine [extracellular space] + Sodium [extracellular space] <-> L-Arginine [extracellular space] + L-Leucine [cytosol] + Sodium [cytosol]
   MetaNetX MNXR105869